568813.3 (emmamglass/Bacterial_Pathogens_GENRE_Database): Retinol metabolism
Organism: Streptococcus suis SC84
3 reactions and 5 genes.
The model file names no subsystems; reactions are grouped by the subsystem or pathway that their identifiers have in BiGG, VMH, KEGG or MetaCyc, so a group may be only a fragment of its pathway.
The model names genes by KEGG entries, such as ssb:SSUBM407_0251. These are probably homologs, not this organism's own genes.

1. Retinol Dehydrogenase (rxn32074_c), EC 1.1.1.1, 1.1.1.105
   Retinol + NAD <=> Retinal + NADH + H+  (cytosol)
   Genes: ssb:SSUBM407_0251 or anp:FK178_02555 or lpl:lp_0082 or ssi:SSU1217

2. Retinol: Nadp+ Oxidoreductase (rxn33016_c), EC 1.1.1.-, 1.1.1.300
   NADP + Retinol <=> NADPH + H+ + Retinal  (cytosol)
   Genes: hyg:AUC43_16060

3. rxn11894 (rxn11894_c), EC 1.1.1.-
   9-cis-Retinol + NADP <=> 9-cis-Retinal + NADPH + H+  (cytosol)
   Genes: hyg:AUC43_16060